1263758.3 (emmamglass/PATHGENN): Pantothenate and CoA biosynthesis
Organism: Mycoplasmoides pneumoniae 51494
6 reactions and 1 gene.
The model file names no subsystems; reactions are grouped by the subsystem or pathway that their identifiers have in BiGG, VMH, KEGG or MetaCyc, so a group may be only a fragment of its pathway.
The model names genes by KEGG entries, such as mpn:MPN298. These are probably homologs, not this organism's own genes.

1. CoA:apo-[acyl-carrier-protein] pantetheinephosphotransferase (rxn06023_c), EC 2.7.8.-, 2.7.8.7
   CoA + apo-ACP ⇌ Adenosine 3-5-bisphosphate + ACP  (cytosol)
   Genes: mpn:MPN298

2. Dephospho-CoA nucleotidohydrolase (rxn02176_c), EC 3.6.1.9
   Dephospho-CoA + H2O ⇌ Phosphopantetheine + AMP + 2 H+  (cytosol)

3. Dephosphocoa Kinase (rxn30214_c), EC 2.7.1.24
   ATP + Dephospho-CoA → ADP + CoA + H+  (cytosol)

4. ATP:pantothenate 4'-phosphotransferase (rxn12510_c), EC 2.7.1.33
   ATP + PAN ⇌ ADP + H+ + 4-phosphopantothenate  (cytosol)

5. (R)-4'-Phosphopantothenate:L-Cysteine Ligase (rxn09177_c), EC 6.3.2.5
   4-phosphopantothenate + CTP + L-Cysteine → PPi + CMP + 2 H+ + (R)-4'-Phosphopantothenoyl-L-cysteine  (cytosol)

6. N-[(R)-4'-Phosphopantothenoyl]-L-cysteine carboxy-lyase (rxn02341_c), EC 4.1.1.36
   (R)-4'-Phosphopantothenoyl-L-cysteine + H+ → CO2 + Phosphopantetheine  (cytosol)